GCA_001729785.1 (dienerlab/2026_strain_course): cis-genanyl-CoA degradation
Organism: an organism or community that the file does not name
7 reactions and 9 genes.

1. 3-hydroxy-3-(4-methylpent-3-en-1-yl)glutaryl-CoA acetate-lyase (7-methyl-3-oxooct-6-enoyl-CoA-forming) (rxn07879_c0), EC 4.1.3.4
   3-Hydroxy-3-(4-methylpent-3-en-1-yl)glutaryl-CoA ⇌ Acetate + 7-Methyl-3-oxo-6-octenoyl-CoA  (cytosol)

2. Acetate:CoA ligase (AMP-forming) (rxn00175_c0), EC 6.2.1.1
   ATP + CoA + Acetate → PPi + H+ + AMP + Acetyl-CoA  (cytosol)
   Genes: CP017183_1_319

3. 7-methyl-3-oxo-6-octenoyl-CoA:acetyl-CoA C-acyltransferase (rxn07880_c0), EC 2.3.1.16, 2.3.1.9
   CoA + 7-Methyl-3-oxo-6-octenoyl-CoA ⇌ Acetyl-CoA + 5-Methylhex-4-enoyl-CoA  (cytosol)
   Genes: CP017183_1_2038 or CP017183_1_3019 or CP017183_1_3497 or CP017183_1_4116

4. 3-methylcrotonyl-CoA:acetyl-CoA C-acyltransferase (rxn07884_c0), EC 2.3.1.16, 2.3.1.9
   CoA + 5-Methyl-3-oxo-4-hexenoyl-CoA ⇌ H+ + Acetyl-CoA + Dimethylacryloyl-CoA  (cytosol)
   Genes: CP017183_1_2038 or CP017183_1_3019 or CP017183_1_3497 or CP017183_1_4116

5. ATP:acetate adenylyltransferase (rxn00226_c0), EC 6.2.1.1
   ATP + Acetate → PPi + Acetyl adenylate  (cytosol)
   Genes: CP017183_1_319

6. acetyl adenylate:CoA acetyltransferase (rxn00176_c0), EC 6.2.1.1
   CoA + Acetyl adenylate → H+ + AMP + Acetyl-CoA  (cytosol)
   Genes: CP017183_1_319

7. 3-hydroxy-5-methylhex-4-enoyl-CoA hydro-lyase (rxn07882_c0), EC 4.2.1.17
   H2O + (2E)-5-Methylhexa-2,4-dienoyl-CoA ⇌ 3-Hydroxy-5-methylhex-4-enoyl-CoA  (cytosol)
   Genes: CP017183_1_2034 or CP017183_1_2035 or CP017183_1_3018 or CP017183_1_4115